Fatty acid biosynthesis - Bradyrhizobium sp. BWC-3-1
KEGG pathway brah00061
Organism: Bradyrhizobium sp. BWC-3-1
The steps and any description are KEGG's general ones. This genome's genes are matched to them by orthology.
Only part of this genome's gene assignments is listed here.
Class: Metabolism > Lipid metabolism

[Reactions]
- Acetyl-[acyl-carrier protein] + Malonyl-[acyl-carrier protein] => Acetoacetyl-[acp]. Acetyl-[acyl-carrier protein] + Malonyl-[acyl-carrier protein] <=> Acetoacetyl-[acp] + CO2 + Acyl-carrier protein (R04355, EC 2.3.1.41). Catalysed by 3-oxoacyl-[acyl-carrier-protein] synthase I: fabB (RX329_00290).
- (3R)-3-Hydroxybutanoyl-[acyl-carrier protein] <=> But-2-enoyl-[acyl-carrier protein]. (3R)-3-Hydroxybutanoyl-[acyl-carrier protein] <=> But-2-enoyl-[acyl-carrier protein] + H2O (R04428, EC 4.2.1.59). Catalysed by 3-hydroxyacyl-[acyl-carrier protein] dehydratase / trans-2-decenoyl-[acyl-carrier protein] isomerase: fabA (RX329_00295), fabA (RX329_24510).
- But-2-enoyl-[acyl-carrier protein] <=> Butyryl-[acp]. Butyryl-[acp] + NAD+ <=> But-2-enoyl-[acyl-carrier protein] + NADH + H+ (R04429, EC 1.3.1.9). Catalysed by enoyl-[acyl-carrier protein] reductase I: fabI (RX329_00285), fabI (RX329_13350), fabI (RX329_33080).
- But-2-enoyl-[acyl-carrier protein] <=> Butyryl-[acp]. Butyryl-[acp] + NADP+ <=> But-2-enoyl-[acyl-carrier protein] + NADPH + H+ (R04430, EC 1.3.1.10). Catalysed by enoyl-[acyl-carrier protein] reductase I: fabI.
- Butyryl-[acp] + Malonyl-[acyl-carrier protein] => 3-Oxohexanoyl-[acp]. Butyryl-[acp] + Malonyl-[acyl-carrier protein] <=> 3-Oxohexanoyl-[acp] + CO2 + Acyl-carrier protein (R04952, EC 2.3.1.41). Catalysed by 3-oxoacyl-[acyl-carrier-protein] synthase I: fabB.
- (3R)-3-Hydroxyhexanoyl-[acyl-carrier protein] <=> trans-Hex-2-enoyl-[acp]. (3R)-3-Hydroxyhexanoyl-[acyl-carrier protein] <=> trans-Hex-2-enoyl-[acp] + H2O (R04954, EC 4.2.1.59). Catalysed by 3-hydroxyacyl-[acyl-carrier protein] dehydratase / trans-2-decenoyl-[acyl-carrier protein] isomerase: fabA.
- trans-Hex-2-enoyl-[acp] <=> Hexanoyl-[acp]. Hexanoyl-[acp] + NAD+ <=> trans-Hex-2-enoyl-[acp] + NADH + H+ (R04955, EC 1.3.1.9). Catalysed by enoyl-[acyl-carrier protein] reductase I: fabI.
- trans-Hex-2-enoyl-[acp] <=> Hexanoyl-[acp]. Hexanoyl-[acp] + NADP+ <=> trans-Hex-2-enoyl-[acp] + NADPH + H+ (R04956, EC 1.3.1.10). Catalysed by enoyl-[acyl-carrier protein] reductase I: fabI.
- Hexanoyl-[acp] + Malonyl-[acyl-carrier protein] => 3-Oxooctanoyl-[acp]. Hexanoyl-[acp] + Malonyl-[acyl-carrier protein] <=> 3-Oxooctanoyl-[acp] + CO2 + Acyl-carrier protein (R04957, EC 2.3.1.41). Catalysed by 3-oxoacyl-[acyl-carrier-protein] synthase I: fabB.
- (3R)-3-Hydroxyoctanoyl-[acyl-carrier protein] <=> trans-Oct-2-enoyl-[acp]. (3R)-3-Hydroxyoctanoyl-[acyl-carrier protein] <=> trans-Oct-2-enoyl-[acp] + H2O (R04537, EC 4.2.1.59). Catalysed by 3-hydroxyacyl-[acyl-carrier protein] dehydratase / trans-2-decenoyl-[acyl-carrier protein] isomerase: fabA.
- trans-Oct-2-enoyl-[acp] <=> Octanoyl-[acp]. Octanoyl-[acp] + NAD+ <=> trans-Oct-2-enoyl-[acp] + NADH + H+ (R04958, EC 1.3.1.9). Catalysed by enoyl-[acyl-carrier protein] reductase I: fabI.
- trans-Oct-2-enoyl-[acp] <=> Octanoyl-[acp]. Octanoyl-[acp] + NADP+ <=> trans-Oct-2-enoyl-[acp] + NADPH + H+ (R04959, EC 1.3.1.10). Catalysed by enoyl-[acyl-carrier protein] reductase I: fabI.
- Octanoyl-[acp] + Malonyl-[acyl-carrier protein] => 3-Oxodecanoyl-[acp]. Octanoyl-[acp] + Malonyl-[acyl-carrier protein] <=> 3-Oxodecanoyl-[acp] + CO2 + Acyl-carrier protein (R04960, EC 2.3.1.41). Catalysed by 3-oxoacyl-[acyl-carrier-protein] synthase I: fabB.
- (3R)-3-Hydroxydecanoyl-[acyl-carrier protein] <=> trans-Dec-2-enoyl-[acp]. (3R)-3-Hydroxydecanoyl-[acyl-carrier protein] <=> trans-Dec-2-enoyl-[acp] + H2O (R04535, EC 4.2.1.59). Catalysed by 3-hydroxyacyl-[acyl-carrier protein] dehydratase / trans-2-decenoyl-[acyl-carrier protein] isomerase: fabA.
- trans-Dec-2-enoyl-[acp] <=> Decanoyl-[acp]. Decanoyl-[acp] + NAD+ <=> trans-Dec-2-enoyl-[acp] + NADH + H+ (R04961, EC 1.3.1.9). Catalysed by enoyl-[acyl-carrier protein] reductase I: fabI.
- trans-Dec-2-enoyl-[acp] <=> Decanoyl-[acp]. Decanoyl-[acp] + NADP+ <=> trans-Dec-2-enoyl-[acp] + NADPH + H+ (R04962, EC 1.3.1.10). Catalysed by enoyl-[acyl-carrier protein] reductase I: fabI.
- Decanoyl-[acp] + Malonyl-[acyl-carrier protein] => 3-Oxododecanoyl-[acp]. Decanoyl-[acp] + Malonyl-[acyl-carrier protein] <=> 3-Oxododecanoyl-[acp] + CO2 + Acyl-carrier protein (R04963, EC 2.3.1.41). Catalysed by 3-oxoacyl-[acyl-carrier-protein] synthase I: fabB.
- (3R)-3-Hydroxydodecanoyl-[acyl-carrier protein] <=> trans-Dodec-2-enoyl-[acp]. (3R)-3-Hydroxydodecanoyl-[acyl-carrier protein] <=> trans-Dodec-2-enoyl-[acp] + H2O (R04965, EC 4.2.1.59). Catalysed by 3-hydroxyacyl-[acyl-carrier protein] dehydratase / trans-2-decenoyl-[acyl-carrier protein] isomerase: fabA.
- trans-Dodec-2-enoyl-[acp] <=> Dodecanoyl-[acyl-carrier protein]. Dodecanoyl-[acyl-carrier protein] + NAD+ <=> trans-Dodec-2-enoyl-[acp] + NADH + H+ (R04724, EC 1.3.1.9). Catalysed by enoyl-[acyl-carrier protein] reductase I: fabI.
- trans-Dodec-2-enoyl-[acp] <=> Dodecanoyl-[acyl-carrier protein]. Dodecanoyl-[acyl-carrier protein] + NADP+ <=> trans-Dodec-2-enoyl-[acp] + NADPH + H+ (R04725, EC 1.3.1.10). Catalysed by enoyl-[acyl-carrier protein] reductase I: fabI.
- Dodecanoyl-[acyl-carrier protein] + Malonyl-[acyl-carrier protein] => 3-Oxotetradecanoyl-[acp]. Dodecanoyl-[acyl-carrier protein] + Malonyl-[acyl-carrier protein] <=> 3-Oxotetradecanoyl-[acp] + CO2 + Acyl-carrier protein (R04726, EC 2.3.1.41). Catalysed by 3-oxoacyl-[acyl-carrier-protein] synthase I: fabB.
- (3R)-3-Hydroxytetradecanoyl-[acyl-carrier protein] <=> trans-Tetradec-2-enoyl-[acp]. (3R)-3-Hydroxytetradecanoyl-[acyl-carrier protein] <=> trans-Tetradec-2-enoyl-[acp] + H2O (R04568, EC 4.2.1.59). Catalysed by 3-hydroxyacyl-[acyl-carrier protein] dehydratase / trans-2-decenoyl-[acyl-carrier protein] isomerase: fabA.
- trans-Tetradec-2-enoyl-[acp] <=> Tetradecanoyl-[acp]. Tetradecanoyl-[acp] + NAD+ <=> trans-Tetradec-2-enoyl-[acp] + NADH + H+ (R04966, EC 1.3.1.9). Catalysed by enoyl-[acyl-carrier protein] reductase I: fabI.
- trans-Tetradec-2-enoyl-[acp] <=> Tetradecanoyl-[acp]. Tetradecanoyl-[acp] + NADP+ <=> trans-Tetradec-2-enoyl-[acp] + NADPH + H+ (R04967, EC 1.3.1.10). Catalysed by enoyl-[acyl-carrier protein] reductase I: fabI.
- Tetradecanoyl-[acp] + Malonyl-[acyl-carrier protein] => 3-Oxohexadecanoyl-[acp]. Tetradecanoyl-[acp] + Malonyl-[acyl-carrier protein] <=> 3-Oxohexadecanoyl-[acp] + CO2 + Acyl-carrier protein (R04968, EC 2.3.1.41). Catalysed by 3-oxoacyl-[acyl-carrier-protein] synthase I: fabB.
- (3R)-3-Hydroxypalmitoyl-[acyl-carrier protein] <=> trans-Hexadec-2-enoyl-[acp]. (3R)-3-Hydroxypalmitoyl-[acyl-carrier protein] <=> trans-Hexadec-2-enoyl-[acp] + H2O (R04544, EC 4.2.1.59). Catalysed by 3-hydroxyacyl-[acyl-carrier protein] dehydratase / trans-2-decenoyl-[acyl-carrier protein] isomerase: fabA.
- trans-Hexadec-2-enoyl-[acp] <=> Hexadecanoyl-[acp]. Hexadecanoyl-[acp] + NAD+ <=> trans-Hexadec-2-enoyl-[acp] + NADH + H+ (R04969, EC 1.3.1.9). Catalysed by enoyl-[acyl-carrier protein] reductase I: fabI.
- trans-Hexadec-2-enoyl-[acp] <=> Hexadecanoyl-[acp]. Hexadecanoyl-[acp] + NADP+ <=> trans-Hexadec-2-enoyl-[acp] + NADPH + H+ (R04970, EC 1.3.1.10). Catalysed by enoyl-[acyl-carrier protein] reductase I: fabI.
- Acetyl-CoA <=> Malonyl-CoA. ATP + Acetyl-CoA + HCO3- <=> ADP + Orthophosphate + Malonyl-CoA (R00742, EC 6.4.1.2). Catalysed by acetyl-CoA carboxylase, biotin carboxylase subunit: accC (RX329_24720); acetyl-CoA carboxylase carboxyl transferase subunit beta: accD (RX329_00425).
- Acyl-[acyl-carrier protein] + Malonyl-[acyl-carrier protein] => 3-Oxoacyl-[acyl-carrier protein]. Acyl-[acyl-carrier protein] + Malonyl-[acyl-carrier protein] <=> 3-Oxoacyl-[acyl-carrier protein] + CO2 + Acyl-carrier protein (R02768, EC 2.3.1.41). Catalysed by 3-oxoacyl-[acyl-carrier-protein] synthase I: fabB.
- (3R)-3-Hydroxyacyl-[acyl-carrier protein] <=> trans-2,3-Dehydroacyl-[acyl-carrier protein]. (3R)-3-Hydroxyacyl-[acyl-carrier protein] <=> trans-2,3-Dehydroacyl-[acyl-carrier protein] + H2O (R10208, EC 4.2.1.59). Catalysed by 3-hydroxyacyl-[acyl-carrier protein] dehydratase / trans-2-decenoyl-[acyl-carrier protein] isomerase: fabA.
- trans-2,3-Dehydroacyl-[acyl-carrier protein] <=> Acyl-[acyl-carrier protein]. Acyl-[acyl-carrier protein] + NAD+ <=> trans-2,3-Dehydroacyl-[acyl-carrier protein] + NADH + H+ (R01403, EC 1.3.1.9). Catalysed by enoyl-[acyl-carrier protein] reductase I: fabI.
- trans-2,3-Dehydroacyl-[acyl-carrier protein] <=> Acyl-[acyl-carrier protein]. Acyl-[acyl-carrier protein] + NADP+ <=> trans-2,3-Dehydroacyl-[acyl-carrier protein] + NADPH + H+ (R01404, EC 1.3.1.10). Catalysed by enoyl-[acyl-carrier protein] reductase I: fabI.
- Hexadecanoyl-[acp] + Malonyl-[acyl-carrier protein] => 3-Oxostearoyl-[acp]. Hexadecanoyl-[acp] + Malonyl-[acyl-carrier protein] <=> 3-Oxostearoyl-[acp] + Acyl-carrier protein + CO2 (R07762, EC 2.3.1.41). Catalysed by 3-oxoacyl-[acyl-carrier-protein] synthase I: fabB.
- (2E)-Octadecenoyl-[acp] <=> Octadecanoyl-[acyl-carrier protein]. (2E)-Octadecenoyl-[acp] + NADH + H+ <=> Octadecanoyl-[acyl-carrier protein] + NAD+ (R07765, EC 1.3.1.9). Catalysed by enoyl-[acyl-carrier protein] reductase I: fabI.
- trans-Dec-2-enoyl-[acp] <=> cis-Dec-3-enoyl-[acp] (R07639, EC 5.3.3.14). Catalysed by 3-hydroxyacyl-[acyl-carrier protein] dehydratase / trans-2-decenoyl-[acyl-carrier protein] isomerase: fabA.
